Generated from BioCyc Pathway/Genome Database (eriwitt/HelpColForPTools): Reactions with no subsystem (part 4 of 5)
Organism: an organism or community that the file does not name
900 reactions and 413 genes.

585. RXN-12398-CPD-13376/WATER//CPD-13375/GALACTOSE.37., EC 3.2.1.23
   XXLG xyloglucan oligosaccharide + H2O => XXXG xyloglucan oligosaccharide + beta-D-galactose  (CCO-CYTOSOL)
   Genes: Swol_1899

586. xyloglucan XXLG oligosaccharide beta-galactosidase, EC 3.2.1.23
   XXLG xyloglucan oligosaccharide + H2O => XXXG xyloglucan oligosaccharide + Galactose  (CCO-CYTOSOL)
   Genes: Swol_1899

587. 3-(6'-methylthio)hexylmalate oxidoreductase (decarboxylating), EC 1.1.1.85
   3-[(6'-methylthio)hexyl]malate + NAD+ => 9-(methylthio)-2-oxononanoate + CO2 + NADH  (CCO-CYTOSOL)
   Genes: Swol_2140

588. Q-insertase, EC 2.4.2.29
   a guanine34 in tRNA + queuine => a queuosine34 in tRNA + guanine  (CCO-CYTOSOL)
   Genes: Swol_1428

589. RXN-16418, EC 6.2.1.3
   alpha,omega-9Z-octadecenedioate + coenzyme A + ATP <=> omega-carboxy-(9Z)-octadec-9-enoyl-CoA + diphosphate + AMP  (CCO-CYTOSOL)
   Genes: Swol_1144

590. rxn13771, EC 1.6.3.4
   2 NADH + 2 H+ + oxygen => 2 NAD+ + 2 H2O  (CCO-CYTOSOL)
   Genes: (Swol_2054) or (Swol_2363)

591. RXN-18693, EC 2.8.1.13
   a thiocarboxylated [SAMP] C-terminal glycine + a uridine34 in tRNA + ATP + H2O => a [SAMP] C-terminal glycine + a 2-thiouridine34 in tRNA + AMP + diphosphate + 2 H+  (CCO-CYTOSOL)
   Genes: Swol_0464

592. RXN-11348, EC 2.4.1.129
   2 ditrans,octacis-undecaprenyldiphospho-N-acetyl-(N-acetylglucosaminyl)muramoyl-L-alanyl-gamma-D-isoglutaminyl-N-(beta-D-asparaginyl)-L-lysyl-D-alanine <=> H+ + a peptidoglycan dimer (E. faecium, tetrapeptide) + di-trans,octa-cis-undecaprenyl diphosphate  (CCO-CYTOSOL)
   Genes: (Swol_0489) or (Swol_0820) or (Swol_0921) or (Swol_1109) or (Swol_1638)

593. RXN-11291, EC 2.4.1.129
   2 ditrans,octacis-undecaprenyldiphospho-N-acetyl-(N-acetylglucosaminyl)muramoyl-L-alanyl-gamma-D-isoglutaminyl-L-lysyl-(glycyl)5-D-alanyl-D-alanine <=> H+ + di-trans,octa-cis-undecaprenyl diphosphate + a peptidoglycan dimer (S. aureus)  (CCO-CYTOSOL)
   Genes: (Swol_0489) or (Swol_0820) or (Swol_0921) or (Swol_1109) or (Swol_1638)

594. RXN-11065, EC 3.4.16.4
   2 a peptidoglycan dimer (S. aureus) => a peptidoglycan with D,D cross-link (S. aureus) + D-alanine  (CCO-CYTOSOL)
   Genes: (Swol_0489) or (Swol_0612) or (Swol_0909) or (Swol_0921) or (Swol_1109) or (Swol_1638)

595. RXN-11350, EC 2.4.1.129
   2 ditrans,octacis-undecaprenyldiphospho-N-acetyl-(N-acetylglucosaminyl)muramoyl-L-alanyl-gamma-D-isoglutaminyl-N-(beta-D-asparaginyl)-L-lysyl-D-alanyl-D-alanine <=> H+ + a peptidoglycan dimer (E. faeciums) + di-trans,octa-cis-undecaprenyl diphosphate  (CCO-CYTOSOL)
   Genes: (Swol_0489) or (Swol_0820) or (Swol_0921) or (Swol_1109) or (Swol_1638)

596. RXN-11351, EC 3.4.16.4
   2 a peptidoglycan dimer (E. faeciums) + H+ => a peptidoglycan tetramer with a D,D cross-link (Enterococcus faecium) + D-alanine  (CCO-CYTOSOL)
   Genes: (Swol_0489) or (Swol_0612) or (Swol_0909) or (Swol_0921) or (Swol_1109) or (Swol_1638)

597. TRANS-RXN1QHI-12
   chloride [CCO-EXTRACELLULAR] => chloride [CCO-CYTOSOL]
   Genes: Swol_1716

598. TRANS-RXN1QHI-30
   4-aminobenzoate [CCO-EXTRACELLULAR] => 4-aminobenzoate [CCO-CYTOSOL]

599. (7,8-dihydropterin-6-yl)methyl diphosphate:4-(beta-D-ribofuranosyl)aniline 5'-phosphate 6-hydroxymethyl-7,8-dihydropterintransferase, EC 2.5.1.105
   4-(beta-D-ribofuranosyl)aminobenzene-5'-phosphate + (7,8-dihydropterin-6-yl)methyl diphosphate => 7,8-dihydropterin-6-ylmethyl-4-(beta-D-ribofuranosyl)aminobenzene 5'-phosphate + diphosphate  (CCO-CYTOSOL)
   Genes: Swol_0924

600. ATP:cobinamide Cobeta-adenosyltransferase, EC 2.5.1.17
   2 ATP + 2 cob(II)inamide + a [reduced flavoprotein] => 2 adenosylcobinamide + 2 triphosphate + an [oxidized flavoprotein] + 2 H+  (CCO-CYTOSOL)
   Genes: Swol_0356

601. ATP phosphohydrolase (protein-secreting), EC 3.6.1.15
   ATP + H2O <=> ADP + phosphate + H+  (CCO-CYTOSOL)
   Genes: (Swol_0804) or (Swol_1715) or (Swol_1740)

602. TRANS-RXN1QHI-37
   heptanoate [CCO-EXTRACELLULAR] => heptanoate [CCO-CYTOSOL]

603. RXN-17780, EC 4.2.1.17
   (2E,7Z)-hexadecenoyl-CoA + H2O => (S)-3-hydroxy-(7Z)-hexadecenoyl-CoA  (CCO-CYTOSOL)
   Genes: (Swol_0650) or (Swol_2566) or (Swol_0790) or (Swol_1484) or (Swol_1936) or (Swol_2031) or (Swol_2129)

604. RXN-17781, EC 1.1.1.35
   (S)-3-hydroxy-(7Z)-hexadecenoyl-CoA + NAD+ => 3-oxo-(7Z)-hexadecenoyl-CoA + NADH + H+  (CCO-CYTOSOL)
   Genes: (Swol_0307) or (Swol_0435) or (Swol_0791) or (Swol_1171) or (Swol_1485) or (Swol_1935) or (Swol_2030)

605. RXN-17782, EC 2.3.1.16
   3-oxo-(7Z)-hexadecenoyl-CoA + coenzyme A => (5Z)-tetradecenoyl-CoA + acetyl-CoA  (CCO-CYTOSOL)
   Genes: (Swol_2051) or (Swol_1486)

606. GDP:D-mannose-1-phosphate guanylyltransferase, EC 2.7.7.22
   H+ + alpha-D-mannose 1-phosphate + GDP <=> GDP-alpha-D-mannose + phosphate  (CCO-CYTOSOL)
   Genes: (Swol_0751) or (Swol_1914)

607. RXN-16602, EC 2.4.1.83
   omega-saturated C55 dolichol phosphate + GDP-alpha-D-mannose <=> beta-D-mannosyl-(C55 omega-saturated dolichyl phosphate) + GDP  (CCO-CYTOSOL)
   Genes: Swol_2157

608. RXN-18202
   3-[(6'-methylthio)hexyl]malate + NAD+ <=> 3-isopropyl-9-(methylthio)-2-oxononanoate + NADH + H+  (CCO-CYTOSOL)
   Genes: Swol_2140

609. RXN-18203
   3-isopropyl-9-(methylthio)-2-oxononanoate + H+ => 9-(methylthio)-2-oxononanoate + CO2  (CCO-CYTOSOL)

610. lipoate-protein ligase
   (lipoyl)adenylate + [glycine cleavage system lipoyl-carrier protein]-L-lysine => a [glycine-cleavage complex H protein] N6-lipoyl-L-lysine + AMP + 2 H+  (CCO-CYTOSOL)
   Genes: Swol_1974

611. L-Glutamine-ABC transport, EC 3.6.3.21
   ATP [CCO-CYTOSOL] + L-glutamine [CCO-EXTRACELLULAR] + H2O [CCO-CYTOSOL] => ADP [CCO-CYTOSOL] + phosphate [CCO-CYTOSOL] + L-glutamine [CCO-CYTOSOL] + H+ [CCO-CYTOSOL]
   Genes: (Swol_0314) or (Swol_1072) or (Swol_1740)

612. RXN-10704, EC 4.2.1.17
   3-oxo-2-(cis-2'-pentenyl)-cyclopentane-1-(3R-hydroxyhexanoyl)-CoA <=> 3-oxo-2-(cis-2'-pentenyl)-cyclopentane-1-(E-hexa-2-enoyl)-CoA + H2O  (CCO-CYTOSOL)
   Genes: (Swol_0650) or (Swol_2566) or (Swol_0790) or (Swol_1484) or (Swol_1936) or (Swol_2031) or (Swol_2129)

613. Adenosine 5'-monophosphate phosphohydrolase, EC 3.1.3.5
   AMP + H2O => adenosine + phosphate  (CCO-CYTOSOL)
   Genes: (Swol_1150) or (Swol_1594)

614. RXN0-7238, EC 6.2.1.3
   cis-vaccenate [CCO-EXTRACELLULAR] + ATP [CCO-CYTOSOL] + coenzyme A [CCO-CYTOSOL] + H+ [CCO-EXTRACELLULAR] => cis-vaccenoyl-CoA [CCO-CYTOSOL] + AMP [CCO-CYTOSOL] + diphosphate [CCO-CYTOSOL] + H+ [CCO-CYTOSOL]
   Genes: Swol_1144

615. RXN-17011, EC 2.3.1.51
   cis-vaccenoyl-CoA + 1-cis-vaccenoyl-sn-glycerol-3-phosphate => 1,2-dicis-vaccenoyl-phosphatidate + coenzyme A  (CCO-CYTOSOL)
   Genes: Swol_1345

616. RXN-16559, EC 1.1.1.211
   (11Z)-(S)-3-hydroxyhexadec-11-enoyl-CoA + NAD+ <=> (11Z)-3-oxo-hexadecenoyl-CoA + NADH + H+  (CCO-CYTOSOL)
   Genes: (Swol_2030) or (Swol_1935) or (Swol_1485) or (Swol_1171) or (Swol_0791) or (Swol_0435) or (Swol_0307)

617. RXN-18204
   3-[(5'-methylthio)pentyl]malate + NAD+ <=> 3-isopropyl-8-(methylthio)-2-oxooctanoate + NADH + H+  (CCO-CYTOSOL)
   Genes: Swol_2140

618. RXN-18205
   3-isopropyl-8-(methylthio)-2-oxooctanoate + H+ => 8-(methylthio)-2-oxooctanoate + CO2  (CCO-CYTOSOL)

619. RXN1QHI-4
   alpha-L-arabinopyranose [CCO-EXTRACELLULAR] + ATP [CCO-CYTOSOL] + H2O [CCO-CYTOSOL] => alpha-L-arabinopyranose [CCO-CYTOSOL] + ADP [CCO-CYTOSOL] + phosphate [CCO-CYTOSOL] + H+ [CCO-CYTOSOL]
   Genes: (Swol_0424) or (Swol_0426) or (Swol_0414) or (Swol_0423 and Swol_0425)

620. NADH-DEHYDROG-A-RXN-NADH/UBIQUINONE-6/PROTON//NAD/UBIQUINOL-30/PROTON.50., EC 1.6.5.3
   NADH [CCO-CYTOSOL] + ubiquinone-6 [CCO-PM-BAC-POS] + 5 H+ [CCO-CYTOSOL] <=> NAD+ [CCO-CYTOSOL] + ubiquinol-6 [CCO-PM-BAC-POS] + 4 H+ [CCO-EXTRACELLULAR]

621. RXN1QHI-8-CPD-13559/ATP/WATER//CPD-13559/ADP/Pi/PROTON.45.
   alpha-D-mannopyranose [CCO-EXTRACELLULAR] + ATP [CCO-CYTOSOL] + H2O [CCO-CYTOSOL] => alpha-D-mannopyranose [CCO-CYTOSOL] + ADP [CCO-CYTOSOL] + phosphate [CCO-CYTOSOL] + H+ [CCO-CYTOSOL]
   Genes: Swol_0423 and Swol_0425

622. RXN1QHI-8-CPD0-1108/ATP/WATER//CPD0-1108/ADP/Pi/PROTON.45.
   beta-D-ribofuranose [CCO-EXTRACELLULAR] + ATP [CCO-CYTOSOL] + H2O [CCO-CYTOSOL] => beta-D-ribofuranose [CCO-CYTOSOL] + ADP [CCO-CYTOSOL] + phosphate [CCO-CYTOSOL] + H+ [CCO-CYTOSOL]
   Genes: Swol_0423 and Swol_0425

623. ribose pyranase
   beta-D-ribofuranose <=> aldehydo-D-ribose  (CCO-CYTOSOL)

624. RXN-14882
   aldehydo-D-ribose <=> D-ribofuranose  (CCO-CYTOSOL)

625. RXN-14883
   aldehydo-D-ribose <=> D-ribopyranose  (CCO-CYTOSOL)

626. RXN-14904
   alpha-D-ribofuranose <=> beta-D-ribofuranose  (CCO-CYTOSOL)

627. RXN1QHI-8-CPD-15818/ATP/WATER//CPD-15818/ADP/Pi/PROTON.45.
   aldehydo-D-ribose [CCO-EXTRACELLULAR] + ATP [CCO-CYTOSOL] + H2O [CCO-CYTOSOL] => aldehydo-D-ribose [CCO-CYTOSOL] + ADP [CCO-CYTOSOL] + phosphate [CCO-CYTOSOL] + H+ [CCO-CYTOSOL]
   Genes: Swol_0423 and Swol_0425

628. RXN1QHI-8-ALPHA-GLUCOSE/ATP/WATER//ALPHA-GLUCOSE/ADP/Pi/PROTON.53.
   alpha-D-glucopyranose [CCO-EXTRACELLULAR] + ATP [CCO-CYTOSOL] + H2O [CCO-CYTOSOL] => alpha-D-glucopyranose [CCO-CYTOSOL] + ADP [CCO-CYTOSOL] + phosphate [CCO-CYTOSOL] + H+ [CCO-CYTOSOL]
   Genes: Swol_0423 and Swol_0425

629. RXN1QHI-8-CPD-15762/ATP/WATER//CPD-15762/ADP/Pi/PROTON.45.
   alpha-D-altrose [CCO-EXTRACELLULAR] + ATP [CCO-CYTOSOL] + H2O [CCO-CYTOSOL] => alpha-D-altrose [CCO-CYTOSOL] + ADP [CCO-CYTOSOL] + phosphate [CCO-CYTOSOL] + H+ [CCO-CYTOSOL]
   Genes: Swol_0423 and Swol_0425

630. RXN1QHI-8-CPD-10330/ATP/WATER//CPD-10330/ADP/Pi/PROTON.45.
   alpha-D-ribofuranose [CCO-EXTRACELLULAR] + ATP [CCO-CYTOSOL] + H2O [CCO-CYTOSOL] => alpha-D-ribofuranose [CCO-CYTOSOL] + ADP [CCO-CYTOSOL] + phosphate [CCO-CYTOSOL] + H+ [CCO-CYTOSOL]
   Genes: Swol_0423 and Swol_0425

631. RXN1QHI-8-ARABINOSE/ATP/WATER//ARABINOSE/ADP/Pi/PROTON.45.
   alpha-L-arabinopyranose [CCO-EXTRACELLULAR] + ATP [CCO-CYTOSOL] + H2O [CCO-CYTOSOL] => alpha-L-arabinopyranose [CCO-CYTOSOL] + ADP [CCO-CYTOSOL] + phosphate [CCO-CYTOSOL] + H+ [CCO-CYTOSOL]
   Genes: Swol_0423 and Swol_0425

632. RXN1QHI-8-CPD-10329/ATP/WATER//CPD-10329/ADP/Pi/PROTON.45.
   alpha-L-fucopyranose [CCO-EXTRACELLULAR] + ATP [CCO-CYTOSOL] + H2O [CCO-CYTOSOL] => alpha-L-fucopyranose [CCO-CYTOSOL] + ADP [CCO-CYTOSOL] + phosphate [CCO-CYTOSOL] + H+ [CCO-CYTOSOL]
   Genes: Swol_0423 and Swol_0425

633. RXN1QHI-8-GLYCEROL/ATP/WATER//GLYCEROL/ADP/Pi/PROTON.43.
   glycerol [CCO-EXTRACELLULAR] + ATP [CCO-CYTOSOL] + H2O [CCO-CYTOSOL] => glycerol [CCO-CYTOSOL] + ADP [CCO-CYTOSOL] + phosphate [CCO-CYTOSOL] + H+ [CCO-CYTOSOL]
   Genes: Swol_0423 and Swol_0425

634. RXN1QHI-8-CPD-10726/ATP/WATER//CPD-10726/ADP/Pi/PROTON.45.
   beta-D-fructopyranose [CCO-EXTRACELLULAR] + ATP [CCO-CYTOSOL] + H2O [CCO-CYTOSOL] => beta-D-fructopyranose [CCO-CYTOSOL] + ADP [CCO-CYTOSOL] + phosphate [CCO-CYTOSOL] + H+ [CCO-CYTOSOL]
   Genes: Swol_0423 and Swol_0425

635. RXN1QHI-8-CPD-12045/ATP/WATER//CPD-12045/ADP/Pi/PROTON.45.
   alpha-L-arabinofuranose [CCO-EXTRACELLULAR] + ATP [CCO-CYTOSOL] + H2O [CCO-CYTOSOL] => alpha-L-arabinofuranose [CCO-CYTOSOL] + ADP [CCO-CYTOSOL] + phosphate [CCO-CYTOSOL] + H+ [CCO-CYTOSOL]
   Genes: Swol_0423 and Swol_0425

636. RXN1QHI-8-CPD-15761/ATP/WATER//CPD-15761/ADP/Pi/PROTON.45.
   beta-D-altrose [CCO-EXTRACELLULAR] + ATP [CCO-CYTOSOL] + H2O [CCO-CYTOSOL] => beta-D-altrose [CCO-CYTOSOL] + ADP [CCO-CYTOSOL] + phosphate [CCO-CYTOSOL] + H+ [CCO-CYTOSOL]
   Genes: Swol_0423 and Swol_0425

637. RXN1QHI-8-XYLOSE/ATP/WATER//XYLOSE/ADP/Pi/PROTON.39.
   alpha-D-xylopyranose [CCO-EXTRACELLULAR] + ATP [CCO-CYTOSOL] + H2O [CCO-CYTOSOL] => alpha-D-xylopyranose [CCO-CYTOSOL] + ADP [CCO-CYTOSOL] + phosphate [CCO-CYTOSOL] + H+ [CCO-CYTOSOL]
   Genes: Swol_0423 and Swol_0425

638. RXN1QHI-8-CPD-15184/ATP/WATER//CPD-15184/ADP/Pi/PROTON.45.
   N-acetyl-alpha-D-muramoyl-L-alanine(1-) [CCO-EXTRACELLULAR] + ATP [CCO-CYTOSOL] + H2O [CCO-CYTOSOL] => N-acetyl-alpha-D-muramoyl-L-alanine(1-) [CCO-CYTOSOL] + ADP [CCO-CYTOSOL] + phosphate [CCO-CYTOSOL] + H+ [CCO-CYTOSOL]
   Genes: Swol_0423 and Swol_0425

639. RXN-14267, EC 3.5.1.28
   N-acetyl-alpha-D-muramoyl-L-alanine(1-) + H2O => N-acetyl-D-muramate + L-alanine  (CCO-CYTOSOL)
   Genes: (Swol_0126) or (Swol_2295)

640. RXN1QHI-8-CPD-12601/ATP/WATER//CPD-12601/ADP/Pi/PROTON.45.
   beta-D-mannopyranose [CCO-EXTRACELLULAR] + ATP [CCO-CYTOSOL] + H2O [CCO-CYTOSOL] => beta-D-mannopyranose [CCO-CYTOSOL] + ADP [CCO-CYTOSOL] + phosphate [CCO-CYTOSOL] + H+ [CCO-CYTOSOL]
   Genes: Swol_0423 and Swol_0425

641. RXN1QHI-8-N-ACETYL-D-GLUCOSAMINE-1-P/ATP/WATER//N-ACETYL-D-GLUCOSAMINE-1-P/ADP/Pi/PROTON.79.
   N-acetyl-alpha-D-glucosamine 1-phosphate [CCO-EXTRACELLULAR] + ATP [CCO-CYTOSOL] + H2O [CCO-CYTOSOL] => N-acetyl-alpha-D-glucosamine 1-phosphate [CCO-CYTOSOL] + ADP [CCO-CYTOSOL] + phosphate [CCO-CYTOSOL] + H+ [CCO-CYTOSOL]
   Genes: Swol_0423 and Swol_0425

642. RXN1QHI-8-GLYCERALD/ATP/WATER//GLYCERALD/ADP/Pi/PROTON.45.
   D-glyceraldehyde [CCO-EXTRACELLULAR] + ATP [CCO-CYTOSOL] + H2O [CCO-CYTOSOL] => D-glyceraldehyde [CCO-CYTOSOL] + ADP [CCO-CYTOSOL] + phosphate [CCO-CYTOSOL] + H+ [CCO-CYTOSOL]
   Genes: Swol_0423 and Swol_0425

643. RXN1QHI-8-CPD0-1123/ATP/WATER//CPD0-1123/ADP/Pi/PROTON.45.
   N-acetyl-beta-neuraminate [CCO-EXTRACELLULAR] + ATP [CCO-CYTOSOL] + H2O [CCO-CYTOSOL] => N-acetyl-beta-neuraminate [CCO-CYTOSOL] + ADP [CCO-CYTOSOL] + phosphate [CCO-CYTOSOL] + H+ [CCO-CYTOSOL]
   Genes: Swol_0423 and Swol_0425

644. RXN1QHI-8-CPD-15373/ATP/WATER//CPD-15373/ADP/Pi/PROTON.45.
   aldehydo-D-mannose [CCO-EXTRACELLULAR] + ATP [CCO-CYTOSOL] + H2O [CCO-CYTOSOL] => aldehydo-D-mannose [CCO-CYTOSOL] + ADP [CCO-CYTOSOL] + phosphate [CCO-CYTOSOL] + H+ [CCO-CYTOSOL]
   Genes: Swol_0423 and Swol_0425

645. RXN1QHI-8-CPD-15590/ATP/WATER//CPD-15590/ADP/Pi/PROTON.45.
   aldehydo-D-galactose [CCO-EXTRACELLULAR] + ATP [CCO-CYTOSOL] + H2O [CCO-CYTOSOL] => aldehydo-D-galactose [CCO-CYTOSOL] + ADP [CCO-CYTOSOL] + phosphate [CCO-CYTOSOL] + H+ [CCO-CYTOSOL]
   Genes: Swol_0423 and Swol_0425

646. RXN1QHI-8-CPD-1242/ATP/WATER//CPD-1242/ADP/Pi/PROTON.43.
   3-keto-beta-D-galactose [CCO-EXTRACELLULAR] + ATP [CCO-CYTOSOL] + H2O [CCO-CYTOSOL] => 3-keto-beta-D-galactose [CCO-CYTOSOL] + ADP [CCO-CYTOSOL] + phosphate [CCO-CYTOSOL] + H+ [CCO-CYTOSOL]
   Genes: Swol_0423 and Swol_0425

647. RXN1QHI-8-CPD-15374/ATP/WATER//CPD-15374/ADP/Pi/PROTON.45.
   aldehydo-D-glucose [CCO-EXTRACELLULAR] + ATP [CCO-CYTOSOL] + H2O [CCO-CYTOSOL] => aldehydo-D-glucose [CCO-CYTOSOL] + ADP [CCO-CYTOSOL] + phosphate [CCO-CYTOSOL] + H+ [CCO-CYTOSOL]
   Genes: Swol_0423 and Swol_0425

648. RXN1QHI-8-GLYCOLALDEHYDE/ATP/WATER//GLYCOLALDEHYDE/ADP/Pi/PROTON.55.
   glycolaldehyde [CCO-EXTRACELLULAR] + ATP [CCO-CYTOSOL] + H2O [CCO-CYTOSOL] => glycolaldehyde [CCO-CYTOSOL] + ADP [CCO-CYTOSOL] + phosphate [CCO-CYTOSOL] + H+ [CCO-CYTOSOL]
   Genes: Swol_0423 and Swol_0425

649. RXN1QHI-8-BETA-D-XYLOSE/ATP/WATER//BETA-D-XYLOSE/ADP/Pi/PROTON.53.
   beta-D-xylopyranose [CCO-EXTRACELLULAR] + ATP [CCO-CYTOSOL] + H2O [CCO-CYTOSOL] => beta-D-xylopyranose [CCO-CYTOSOL] + ADP [CCO-CYTOSOL] + phosphate [CCO-CYTOSOL] + H+ [CCO-CYTOSOL]
   Genes: Swol_0423 and Swol_0425

650. RXN1QHI-8-GLC/ATP/WATER//GLC/ADP/Pi/PROTON.33.
   beta-D-glucopyranose [CCO-EXTRACELLULAR] + ATP [CCO-CYTOSOL] + H2O [CCO-CYTOSOL] => beta-D-glucopyranose [CCO-CYTOSOL] + ADP [CCO-CYTOSOL] + phosphate [CCO-CYTOSOL] + H+ [CCO-CYTOSOL]
   Genes: Swol_0423 and Swol_0425

651. RXN1QHI-8-CPD0-1107/ATP/WATER//CPD0-1107/ADP/Pi/PROTON.45.
   beta-L-fucopyranose [CCO-EXTRACELLULAR] + ATP [CCO-CYTOSOL] + H2O [CCO-CYTOSOL] => beta-L-fucopyranose [CCO-CYTOSOL] + ADP [CCO-CYTOSOL] + phosphate [CCO-CYTOSOL] + H+ [CCO-CYTOSOL]
   Genes: Swol_0423 and Swol_0425

652. RXN1QHI-8-GALACTOSE/ATP/WATER//GALACTOSE/ADP/Pi/PROTON.45.
   beta-D-galactose [CCO-EXTRACELLULAR] + ATP [CCO-CYTOSOL] + H2O [CCO-CYTOSOL] => beta-D-galactose [CCO-CYTOSOL] + ADP [CCO-CYTOSOL] + phosphate [CCO-CYTOSOL] + H+ [CCO-CYTOSOL]
   Genes: Swol_0423 and Swol_0425

653. RXN-17793, EC 4.2.1.17
   (2E,7Z)-tetradecenoyl-CoA + H2O => (S)-3-hydroxy-(7Z)-tetradecenoyl-CoA  (CCO-CYTOSOL)
   Genes: (Swol_2129) or (Swol_2031) or (Swol_1936) or (Swol_1484) or (Swol_0790) or (Swol_2566) or (Swol_0650)

654. RXN-17794, EC 1.1.1.35
   (S)-3-hydroxy-(7Z)-tetradecenoyl-CoA + NAD+ => 3-oxo-(7Z)-tetradecenoyl-CoA + NADH + H+  (CCO-CYTOSOL)
   Genes: (Swol_0307) or (Swol_0435) or (Swol_0791) or (Swol_1171) or (Swol_1485) or (Swol_1935) or (Swol_2030)

655. RXN-17795, EC 2.3.1.16
   3-oxo-(7Z)-tetradecenoyl-CoA + coenzyme A => acetyl-CoA + (5Z)-dodecenoyl-CoA  (CCO-CYTOSOL)
   Genes: (Swol_2051) or (Swol_1486)

656. 5,6-Dihydrouracil amidohydrolase, EC 3.5.2.2
   H2O + 5,6-dihydrouracil <=> H+ + 3-ureidopropanoate  (CCO-CYTOSOL)
   Genes: Swol_0975

657. RXN-17114, EC 4.2.1.17
   (2E,6Z,9Z,12Z,15Z,18Z)-tetracosahexaenoyl-CoA + H2O => (3S,6Z,9Z,12Z,15Z,18Z)-3-hydroxytetracosapentaenoyl-CoA  (CCO-CYTOSOL)
   Genes: (Swol_2129) or (Swol_2031) or (Swol_1936) or (Swol_1484) or (Swol_0790) or (Swol_2566) or (Swol_0650)

658. RXN-17115, EC 1.1.1.-
   (3S,6Z,9Z,12Z,15Z,18Z)-3-hydroxytetracosapentaenoyl-CoA + NAD+ <=> (6Z,9Z,12Z,15Z,18Z)-3-oxotetracosapentaenoyl-CoA + NADH + H+  (CCO-CYTOSOL)
   Genes: (Swol_2030) or (Swol_1935) or (Swol_1485) or (Swol_1171) or (Swol_0791) or (Swol_0435) or (Swol_0307)

659. rxn07743, EC 2.3.1.16
   (6Z,9Z,12Z,15Z,18Z)-3-oxotetracosapentaenoyl-CoA + coenzyme A => (4Z,7Z,10Z,13Z,16Z)-docosapentaenoyl-CoA + acetyl-CoA  (CCO-CYTOSOL)
   Genes: Swol_2051

660. ADAR1, EC 3.5.4.33
   H+ + an adenine34 in tRNA + H2O <=> a hypoxanthine 34 in tRNAs + ammonium  (CCO-CYTOSOL)
   Genes: Swol_0013

661. 1.5.1.20-RXN
   a 5-methyltetrahydrofolate + NAD+ <=> a 5,10-methylenetetrahydrofolate + H+ + NADH  (CCO-CYTOSOL)
   Genes: (Swol_0380) or (Swol_0934)

662. 2.1.1.74-RXN
   a 5,10-methylenetetrahydrofolate + a uracil54 in tRNA + FADH2 => a tetrahydrofolate + a 5-methyluracil54 in tRNA + FAD + H+  (CCO-CYTOSOL)
   Genes: Swol_0841

663. RXN0-7248, EC 6.2.1.3
   palmitoleate [CCO-EXTRACELLULAR] + ATP [CCO-CYTOSOL] + coenzyme A [CCO-CYTOSOL] + H+ [CCO-EXTRACELLULAR] => palmitoleoyl-CoA [CCO-CYTOSOL] + AMP [CCO-CYTOSOL] + diphosphate [CCO-CYTOSOL] + H+ [CCO-CYTOSOL]
   Genes: Swol_1144

664. RXN-10705, EC 4.2.1.17
   3-oxo-2-(cis-2'-pentenyl)-cyclopentane-1-(3R-hydroxybutanoyl)-CoA <=> 3-oxo-2-(cis-2'-pentenyl)-cyclopentane-1-(E-buta-2-enoyl)-CoA + H2O  (CCO-CYTOSOL)
   Genes: (Swol_0650) or (Swol_2566) or (Swol_0790) or (Swol_1484) or (Swol_1936) or (Swol_2031) or (Swol_2129)

665. RXN1QHI-18
   L-glutamate [CCO-EXTRACELLULAR] + ATP [CCO-CYTOSOL] + H2O [CCO-CYTOSOL] => L-glutamate [CCO-CYTOSOL] + ADP [CCO-CYTOSOL] + phosphate [CCO-CYTOSOL] + H+ [CCO-CYTOSOL]
   Genes: Swol_1739

666. 3-methyl-branched fatty acyl-CoA ligase, EC 6.2.1.3
   a 3-methyl-branched 2,3,4-saturated fatty acid + coenzyme A + ATP => a 3-methyl-branched 2,3,4-saturated fatty acyl-CoA + AMP + diphosphate  (CCO-CYTOSOL)
   Genes: Swol_1144

667. 3.4.11.18-RXN
   a peptide with an N-terminal L-methionine + H2O => L-methionine + a peptide + H+  (CCO-CYTOSOL)
   Genes: (Swol_1733) or (Swol_2311)

668. RXN-2425, EC 4.2.1.17
   (3S)-hydroxyadipyl-CoA <=> trans-2,3-dehydroadipyl-coA + H2O  (CCO-CYTOSOL)
   Genes: (Swol_0650) or (Swol_2566) or (Swol_0790) or (Swol_1484) or (Swol_1936) or (Swol_2031) or (Swol_2129)

669. PPT-phosphatase, EC 3.1.3.48
   a [protein]-L-tyrosine phosphate + H2O => phosphate + a [protein]-L-tyrosine  (CCO-CYTOSOL)
   Genes: Swol_2393

670. 2.1.1.77-RXN
   S-adenosyl-L-methionine + a [protein]-L-beta-isoaspartate => S-adenosyl-L-homocysteine + a protein L-beta-isoaspartate alpha-methyl ester  (CCO-CYTOSOL)
   Genes: Swol_2438

671. L-Glutamate-ABC transport, EC 3.6.3.21
   ATP [CCO-CYTOSOL] + L-glutamate [CCO-EXTRACELLULAR] + H2O [CCO-CYTOSOL] => ADP [CCO-CYTOSOL] + phosphate [CCO-CYTOSOL] + L-glutamate [CCO-CYTOSOL] + H+ [CCO-CYTOSOL]
   Genes: (Swol_0314) or (Swol_1072) or (Swol_1740)

672. L-Aspartate-ABC transport, EC 3.6.3.21
   ATP [CCO-CYTOSOL] + L-aspartate [CCO-EXTRACELLULAR] + H2O [CCO-CYTOSOL] => L-aspartate [CCO-CYTOSOL] + ADP [CCO-CYTOSOL] + phosphate [CCO-CYTOSOL] + H+ [CCO-CYTOSOL]
   Genes: (Swol_0314) or (Swol_1072) or (Swol_1740)

673. RXN-16938, EC 3.5.1.28
   a peptidoglycan dimer with pentapeptide stems (meso-diaminopimelate containing) + H2O => a peptidoglycan dimer with pentapeptide stem (meso-diaminopimelate containing) + L-alanyl-gamma-D-glutamyl-meso-2,6-diaminopimeloyl-D-alanyl-D-alanine  (CCO-CYTOSOL)

674. Proton sodium antiport
   H+ [CCO-CYTOSOL] + Na+ [CCO-EXTRACELLULAR] => Na+ [CCO-CYTOSOL] + H+ [CCO-EXTRACELLULAR]
   Genes: Swol_1590

675. TRANS-RXN1QHI-6
   Ca2+ [CCO-EXTRACELLULAR] + Na+ [CCO-CYTOSOL] => Ca2+ [CCO-CYTOSOL] + Na+ [CCO-EXTRACELLULAR]
   Genes: Swol_0654

676. B-esterase, EC 3.1.1.1
   a carboxylic ester + H2O => an alcohol + a carboxylate + H+  (CCO-CYTOSOL)
   Genes: Swol_0278

677. RXN-12730, EC 2.1.1.14
   seleno-L-homocysteine + 5-methyltetrahydropteroyl tri-L-glutamate <=> L-selenomethionine + tetrahydropteroyl tri-L-glutamate  (CCO-CYTOSOL)
   Genes: Swol_0933

678. CO2 transport via diffusion
   CO2 [CCO-EXTRACELLULAR] <=> CO2 [CCO-CYTOSOL]

679. TRANS-RXN0-278.cp
   (R)-lipoate [CCO-EXTRACELLULAR] => (R)-lipoate [CCO-CYTOSOL]

680. RXN-17127, EC 6.3.1.20
   a [lipoyl-carrier protein]-L-lysine + (R)-lipoate + ATP => a [lipoyl-carrier protein]-N6-lipoyl-L-lysine + AMP + diphosphate + H+  (CCO-CYTOSOL)
   Genes: Swol_1974

681. lipoate--GcvH protein ligase, EC 6.3.1.20
   [glycine cleavage system lipoyl-carrier protein]-L-lysine + ATP + (R)-lipoate => AMP + diphosphate + a [glycine-cleavage complex H protein] N6-lipoyl-L-lysine + H+  (CCO-CYTOSOL)
   Genes: Swol_1974

682. Uroporphyrinogen-III carboxy-lyase, EC 4.1.1.37
   uroporphyrinogen-III + 4 H+ <=> coproporphyrinogen III + 4 CO2  (CCO-CYTOSOL)
   Genes: (Swol_0419) or (Swol_0422) or (Swol_0417)

683. Enoyl hydrase, EC 4.2.1.17
   (S)-3-hydroxy-isobutanoyl-CoA <=> methylacrylyl-CoA + H2O  (CCO-CYTOSOL)
   Genes: (Swol_0650) or (Swol_2566) or (Swol_0790) or (Swol_1484) or (Swol_1936) or (Swol_2031) or (Swol_2129)

684. RXN1QHI-7
   an aldose [CCO-EXTRACELLULAR] + ATP [CCO-CYTOSOL] + H2O [CCO-CYTOSOL] => an aldose [CCO-CYTOSOL] + ADP [CCO-CYTOSOL] + phosphate [CCO-CYTOSOL] + H+ [CCO-CYTOSOL]
   Genes: (Swol_0426) or (Swol_0414) or (Swol_0423 and Swol_0425)

685. RXN1QHI-7-GALACTOSE/ATP/WATER//GALACTOSE/ADP/Pi/PROTON.45.
   beta-D-galactose [CCO-EXTRACELLULAR] + ATP [CCO-CYTOSOL] + H2O [CCO-CYTOSOL] => beta-D-galactose [CCO-CYTOSOL] + ADP [CCO-CYTOSOL] + phosphate [CCO-CYTOSOL] + H+ [CCO-CYTOSOL]
   Genes: (Swol_0426) or (Swol_0414) or (Swol_0423 and Swol_0425)

686. RXN1QHI-7-CPD-13559/ATP/WATER//CPD-13559/ADP/Pi/PROTON.45.
   alpha-D-mannopyranose [CCO-EXTRACELLULAR] + ATP [CCO-CYTOSOL] + H2O [CCO-CYTOSOL] => alpha-D-mannopyranose [CCO-CYTOSOL] + ADP [CCO-CYTOSOL] + phosphate [CCO-CYTOSOL] + H+ [CCO-CYTOSOL]
   Genes: (Swol_0426) or (Swol_0414) or (Swol_0423 and Swol_0425)

687. RXN1QHI-7-CPD-15818/ATP/WATER//CPD-15818/ADP/Pi/PROTON.45.
   aldehydo-D-ribose [CCO-EXTRACELLULAR] + ATP [CCO-CYTOSOL] + H2O [CCO-CYTOSOL] => aldehydo-D-ribose [CCO-CYTOSOL] + ADP [CCO-CYTOSOL] + phosphate [CCO-CYTOSOL] + H+ [CCO-CYTOSOL]
   Genes: (Swol_0426) or (Swol_0414) or (Swol_0423 and Swol_0425)

688. RXN1QHI-7-ALPHA-GLUCOSE/ATP/WATER//ALPHA-GLUCOSE/ADP/Pi/PROTON.53.
   alpha-D-glucopyranose [CCO-EXTRACELLULAR] + ATP [CCO-CYTOSOL] + H2O [CCO-CYTOSOL] => alpha-D-glucopyranose [CCO-CYTOSOL] + ADP [CCO-CYTOSOL] + phosphate [CCO-CYTOSOL] + H+ [CCO-CYTOSOL]
   Genes: (Swol_0426) or (Swol_0414) or (Swol_0423 and Swol_0425)

689. RXN1QHI-7-CPD-10330/ATP/WATER//CPD-10330/ADP/Pi/PROTON.45.
   alpha-D-ribofuranose [CCO-EXTRACELLULAR] + ATP [CCO-CYTOSOL] + H2O [CCO-CYTOSOL] => alpha-D-ribofuranose [CCO-CYTOSOL] + ADP [CCO-CYTOSOL] + phosphate [CCO-CYTOSOL] + H+ [CCO-CYTOSOL]
   Genes: (Swol_0426) or (Swol_0414) or (Swol_0423 and Swol_0425)

690. RXN1QHI-7-CPD-15762/ATP/WATER//CPD-15762/ADP/Pi/PROTON.45.
   alpha-D-altrose [CCO-EXTRACELLULAR] + ATP [CCO-CYTOSOL] + H2O [CCO-CYTOSOL] => alpha-D-altrose [CCO-CYTOSOL] + ADP [CCO-CYTOSOL] + phosphate [CCO-CYTOSOL] + H+ [CCO-CYTOSOL]
   Genes: (Swol_0426) or (Swol_0414) or (Swol_0423 and Swol_0425)

691. RXN1QHI-7-ARABINOSE/ATP/WATER//ARABINOSE/ADP/Pi/PROTON.45.
   alpha-L-arabinopyranose [CCO-EXTRACELLULAR] + ATP [CCO-CYTOSOL] + H2O [CCO-CYTOSOL] => alpha-L-arabinopyranose [CCO-CYTOSOL] + ADP [CCO-CYTOSOL] + phosphate [CCO-CYTOSOL] + H+ [CCO-CYTOSOL]
   Genes: (Swol_0426) or (Swol_0414) or (Swol_0423 and Swol_0425)

692. RXN1QHI-7-CPD-10726/ATP/WATER//CPD-10726/ADP/Pi/PROTON.45.
   beta-D-fructopyranose [CCO-EXTRACELLULAR] + ATP [CCO-CYTOSOL] + H2O [CCO-CYTOSOL] => beta-D-fructopyranose [CCO-CYTOSOL] + ADP [CCO-CYTOSOL] + phosphate [CCO-CYTOSOL] + H+ [CCO-CYTOSOL]
   Genes: (Swol_0426) or (Swol_0414) or (Swol_0423 and Swol_0425)

693. RXN1QHI-7-CPD-12045/ATP/WATER//CPD-12045/ADP/Pi/PROTON.45.
   alpha-L-arabinofuranose [CCO-EXTRACELLULAR] + ATP [CCO-CYTOSOL] + H2O [CCO-CYTOSOL] => alpha-L-arabinofuranose [CCO-CYTOSOL] + ADP [CCO-CYTOSOL] + phosphate [CCO-CYTOSOL] + H+ [CCO-CYTOSOL]
   Genes: (Swol_0426) or (Swol_0414) or (Swol_0423 and Swol_0425)

694. RXN1QHI-7-CPD-15761/ATP/WATER//CPD-15761/ADP/Pi/PROTON.45.
   beta-D-altrose [CCO-EXTRACELLULAR] + ATP [CCO-CYTOSOL] + H2O [CCO-CYTOSOL] => beta-D-altrose [CCO-CYTOSOL] + ADP [CCO-CYTOSOL] + phosphate [CCO-CYTOSOL] + H+ [CCO-CYTOSOL]
   Genes: (Swol_0426) or (Swol_0414) or (Swol_0423 and Swol_0425)

695. RXN1QHI-7-XYLOSE/ATP/WATER//XYLOSE/ADP/Pi/PROTON.39.
   alpha-D-xylopyranose [CCO-EXTRACELLULAR] + ATP [CCO-CYTOSOL] + H2O [CCO-CYTOSOL] => alpha-D-xylopyranose [CCO-CYTOSOL] + ADP [CCO-CYTOSOL] + phosphate [CCO-CYTOSOL] + H+ [CCO-CYTOSOL]
   Genes: (Swol_0426) or (Swol_0414) or (Swol_0423 and Swol_0425)

696. RXN1QHI-7-CPD-12601/ATP/WATER//CPD-12601/ADP/Pi/PROTON.45.
   beta-D-mannopyranose [CCO-EXTRACELLULAR] + ATP [CCO-CYTOSOL] + H2O [CCO-CYTOSOL] => beta-D-mannopyranose [CCO-CYTOSOL] + ADP [CCO-CYTOSOL] + phosphate [CCO-CYTOSOL] + H+ [CCO-CYTOSOL]
   Genes: (Swol_0426) or (Swol_0414) or (Swol_0423 and Swol_0425)

697. RXN1QHI-7-GLYCERALD/ATP/WATER//GLYCERALD/ADP/Pi/PROTON.45.
   D-glyceraldehyde [CCO-EXTRACELLULAR] + ATP [CCO-CYTOSOL] + H2O [CCO-CYTOSOL] => D-glyceraldehyde [CCO-CYTOSOL] + ADP [CCO-CYTOSOL] + phosphate [CCO-CYTOSOL] + H+ [CCO-CYTOSOL]
   Genes: (Swol_0426) or (Swol_0414) or (Swol_0423 and Swol_0425)

698. RXN1QHI-7-CPD-15373/ATP/WATER//CPD-15373/ADP/Pi/PROTON.45.
   aldehydo-D-mannose [CCO-EXTRACELLULAR] + ATP [CCO-CYTOSOL] + H2O [CCO-CYTOSOL] => aldehydo-D-mannose [CCO-CYTOSOL] + ADP [CCO-CYTOSOL] + phosphate [CCO-CYTOSOL] + H+ [CCO-CYTOSOL]
   Genes: (Swol_0426) or (Swol_0414) or (Swol_0423 and Swol_0425)

699. RXN1QHI-7-CPD-15590/ATP/WATER//CPD-15590/ADP/Pi/PROTON.45.
   aldehydo-D-galactose [CCO-EXTRACELLULAR] + ATP [CCO-CYTOSOL] + H2O [CCO-CYTOSOL] => aldehydo-D-galactose [CCO-CYTOSOL] + ADP [CCO-CYTOSOL] + phosphate [CCO-CYTOSOL] + H+ [CCO-CYTOSOL]
   Genes: (Swol_0426) or (Swol_0414) or (Swol_0423 and Swol_0425)

700. RXN1QHI-7-CPD-15374/ATP/WATER//CPD-15374/ADP/Pi/PROTON.45.
   aldehydo-D-glucose [CCO-EXTRACELLULAR] + ATP [CCO-CYTOSOL] + H2O [CCO-CYTOSOL] => aldehydo-D-glucose [CCO-CYTOSOL] + ADP [CCO-CYTOSOL] + phosphate [CCO-CYTOSOL] + H+ [CCO-CYTOSOL]
   Genes: (Swol_0426) or (Swol_0414) or (Swol_0423 and Swol_0425)

701. RXN1QHI-7-GLYCOLALDEHYDE/ATP/WATER//GLYCOLALDEHYDE/ADP/Pi/PROTON.55.
   glycolaldehyde [CCO-EXTRACELLULAR] + ATP [CCO-CYTOSOL] + H2O [CCO-CYTOSOL] => glycolaldehyde [CCO-CYTOSOL] + ADP [CCO-CYTOSOL] + phosphate [CCO-CYTOSOL] + H+ [CCO-CYTOSOL]
   Genes: (Swol_0426) or (Swol_0414) or (Swol_0423 and Swol_0425)

702. RXN1QHI-7-BETA-D-XYLOSE/ATP/WATER//BETA-D-XYLOSE/ADP/Pi/PROTON.53.
   beta-D-xylopyranose [CCO-EXTRACELLULAR] + ATP [CCO-CYTOSOL] + H2O [CCO-CYTOSOL] => beta-D-xylopyranose [CCO-CYTOSOL] + ADP [CCO-CYTOSOL] + phosphate [CCO-CYTOSOL] + H+ [CCO-CYTOSOL]
   Genes: (Swol_0426) or (Swol_0414) or (Swol_0423 and Swol_0425)

703. RXN1QHI-7-GLC/ATP/WATER//GLC/ADP/Pi/PROTON.33.
   beta-D-glucopyranose [CCO-EXTRACELLULAR] + ATP [CCO-CYTOSOL] + H2O [CCO-CYTOSOL] => beta-D-glucopyranose [CCO-CYTOSOL] + ADP [CCO-CYTOSOL] + phosphate [CCO-CYTOSOL] + H+ [CCO-CYTOSOL]
   Genes: (Swol_0426) or (Swol_0414) or (Swol_0423 and Swol_0425)

704. RXN1QHI-7-CPD0-1108/ATP/WATER//CPD0-1108/ADP/Pi/PROTON.45.
   beta-D-ribofuranose [CCO-EXTRACELLULAR] + ATP [CCO-CYTOSOL] + H2O [CCO-CYTOSOL] => beta-D-ribofuranose [CCO-CYTOSOL] + ADP [CCO-CYTOSOL] + phosphate [CCO-CYTOSOL] + H+ [CCO-CYTOSOL]
   Genes: (Swol_0426) or (Swol_0414) or (Swol_0423 and Swol_0425)

705. RXN-18510, EC 2.7.1.26
   roseoflavin + ATP => roseoflavin 5'-phosphate + ADP + H+  (CCO-CYTOSOL)
   Genes: Swol_0904

706. RXN-18511, EC 2.7.7.2
   roseoflavin 5'-phosphate + ATP + H+ => roseoflavin adenine dinucleotide + diphosphate  (CCO-CYTOSOL)
   Genes: Swol_0904

707. phytenoyl-CoA synthetase, EC 6.2.1.3
   phytenate + ATP + coenzyme A => phytenoyl-CoA + AMP + diphosphate  (CCO-CYTOSOL)
   Genes: Swol_1144

708. D-Glucose-ABC transport, EC 3.6.3.17
   D-glucopyranose [CCO-EXTRACELLULAR] + ATP [CCO-CYTOSOL] + H2O [CCO-CYTOSOL] => D-glucopyranose [CCO-CYTOSOL] + ADP [CCO-CYTOSOL] + phosphate [CCO-CYTOSOL] + H+ [CCO-CYTOSOL]
   Genes: (Swol_0426) or (Swol_0414) or (Swol_0423 and Swol_0425)

709. TRANS-RXN-320-GLC/ATP/WATER//GLC/ADP/Pi/PROTON.33., EC 3.6.3.17
   beta-D-glucopyranose [CCO-EXTRACELLULAR] + ATP [CCO-CYTOSOL] + H2O [CCO-CYTOSOL] => beta-D-glucopyranose [CCO-CYTOSOL] + ADP [CCO-CYTOSOL] + phosphate [CCO-CYTOSOL] + H+ [CCO-CYTOSOL]
   Genes: (Swol_0426) or (Swol_0414) or (Swol_0423 and Swol_0425)

710. TRANS-RXN-320-GLC/ATP/WATER//ALPHA-GLUCOSE/ADP/Pi/PROTON.43., EC 3.6.3.17
   beta-D-glucopyranose [CCO-EXTRACELLULAR] + ATP [CCO-CYTOSOL] + H2O [CCO-CYTOSOL] => alpha-D-glucopyranose [CCO-CYTOSOL] + ADP [CCO-CYTOSOL] + phosphate [CCO-CYTOSOL] + H+ [CCO-CYTOSOL]
   Genes: (Swol_0426) or (Swol_0414) or (Swol_0423 and Swol_0425)

711. TRANS-RXN-320-GLC/ATP/WATER//Glucopyranose/ADP/Pi/PROTON.43., EC 3.6.3.17
   beta-D-glucopyranose [CCO-EXTRACELLULAR] + ATP [CCO-CYTOSOL] + H2O [CCO-CYTOSOL] => D-glucopyranose [CCO-CYTOSOL] + ADP [CCO-CYTOSOL] + phosphate [CCO-CYTOSOL] + H+ [CCO-CYTOSOL]
   Genes: (Swol_0426) or (Swol_0414) or (Swol_0423 and Swol_0425)

712. TRANS-RXN-320-ALPHA-GLUCOSE/ATP/WATER//GLC/ADP/Pi/PROTON.43., EC 3.6.3.17
   alpha-D-glucopyranose [CCO-EXTRACELLULAR] + ATP [CCO-CYTOSOL] + H2O [CCO-CYTOSOL] => beta-D-glucopyranose [CCO-CYTOSOL] + ADP [CCO-CYTOSOL] + phosphate [CCO-CYTOSOL] + H+ [CCO-CYTOSOL]
   Genes: (Swol_0426) or (Swol_0414) or (Swol_0423 and Swol_0425)

713. TRANS-RXN-320-ALPHA-GLUCOSE/ATP/WATER//ALPHA-GLUCOSE/ADP/Pi/PROTON.53., EC 3.6.3.17
   alpha-D-glucopyranose [CCO-EXTRACELLULAR] + ATP [CCO-CYTOSOL] + H2O [CCO-CYTOSOL] => alpha-D-glucopyranose [CCO-CYTOSOL] + ADP [CCO-CYTOSOL] + phosphate [CCO-CYTOSOL] + H+ [CCO-CYTOSOL]
   Genes: (Swol_0426) or (Swol_0414) or (Swol_0423 and Swol_0425)

714. TRANS-RXN-320-ALPHA-GLUCOSE/ATP/WATER//Glucopyranose/ADP/Pi/PROTON.53., EC 3.6.3.17
   alpha-D-glucopyranose [CCO-EXTRACELLULAR] + ATP [CCO-CYTOSOL] + H2O [CCO-CYTOSOL] => D-glucopyranose [CCO-CYTOSOL] + ADP [CCO-CYTOSOL] + phosphate [CCO-CYTOSOL] + H+ [CCO-CYTOSOL]
   Genes: (Swol_0426) or (Swol_0414) or (Swol_0423 and Swol_0425)

715. TRANS-RXN-320-Glucopyranose/ATP/WATER//GLC/ADP/Pi/PROTON.43., EC 3.6.3.17
   D-glucopyranose [CCO-EXTRACELLULAR] + ATP [CCO-CYTOSOL] + H2O [CCO-CYTOSOL] => beta-D-glucopyranose [CCO-CYTOSOL] + ADP [CCO-CYTOSOL] + phosphate [CCO-CYTOSOL] + H+ [CCO-CYTOSOL]
   Genes: (Swol_0426) or (Swol_0414) or (Swol_0423 and Swol_0425)

716. TRANS-RXN-320-Glucopyranose/ATP/WATER//ALPHA-GLUCOSE/ADP/Pi/PROTON.53., EC 3.6.3.17
   D-glucopyranose [CCO-EXTRACELLULAR] + ATP [CCO-CYTOSOL] + H2O [CCO-CYTOSOL] => alpha-D-glucopyranose [CCO-CYTOSOL] + ADP [CCO-CYTOSOL] + phosphate [CCO-CYTOSOL] + H+ [CCO-CYTOSOL]
   Genes: (Swol_0426) or (Swol_0414) or (Swol_0423 and Swol_0425)

717. TRANS-RXN-320-Glucopyranose/ATP/WATER//Glucopyranose/ADP/Pi/PROTON.53., EC 3.6.3.17
   D-glucopyranose [CCO-EXTRACELLULAR] + ATP [CCO-CYTOSOL] + H2O [CCO-CYTOSOL] => D-glucopyranose [CCO-CYTOSOL] + ADP [CCO-CYTOSOL] + phosphate [CCO-CYTOSOL] + H+ [CCO-CYTOSOL]
   Genes: (Swol_0426) or (Swol_0414) or (Swol_0423 and Swol_0425)

718. RXN-16637, EC 3.1.1.29
   an L-cysteinyl-[tRNACys] + H2O <=> L-cysteine + a tRNACys + H+  (CCO-CYTOSOL)
   Genes: Swol_0070

719. RXN-9787, EC 2.8.1.7
   L-cysteine + a [ThiI sulfur-carrier protein]-L-cysteine => L-alanine + a [ThiI sulfur-carrier protein]-S-sulfanyl-L-cysteine  (CCO-CYTOSOL)
   Genes: Swol_2429

720. 3.4.17.8-RXN
   UDP-N-acetyl-alpha-D-muramoyl-L-alanyl-gamma-D-glutamyl-meso-2,6-diaminopimeloyl-D-alanyl-D-alanine + H2O => UDP-N-acetylmuramoyl-L-alanyl-gamma-D-glutamyl-meso-2,6-diaminopimeloyl-D-alanine + D-alanine  (CCO-CYTOSOL)
   Genes: (Swol_0489) or (Swol_0612) or (Swol_0909) or (Swol_0921) or (Swol_1109) or (Swol_1638)

721. ATP:ATP adenylyltransferase (cyclizing), EC 2.7.7.85
   2 ATP <=> 2 diphosphate + cyclic di-3',5'-adenylate  (CCO-CYTOSOL)
   Genes: (Swol_2103) or (Swol_2365)

722. 3.4.11.4-RXN
   a tripeptide + H2O => a dipeptide + a proteinogenic amino acid  (CCO-CYTOSOL)
   Genes: Swol_0595

723. IPP transferase, EC 2.5.1.75
   dimethylallyl diphosphate + an adenosine37 in tRNA => N6-dimethylallyladenosine37 in tRNA + diphosphate  (CCO-CYTOSOL)
   Genes: Swol_0979

724. Pyridoxal:NAD+ 4-oxidoreductase, EC 1.1.1.107
   pyridoxal + NAD+ <=> 4-pyridoxolactone + NADH + H+  (CCO-CYTOSOL)
   Genes: (Swol_1850) or (Swol_1910)

725. 3-hydroxyacyl-CoA dehydrogenase, EC 1.1.1.35
   24-hydroxy-3-oxocholest-4-en-26-oyl-CoA + NAD+ <=> 3,24-dioxocholest-4-en-26-oyl-CoA + NADH + H+  (CCO-CYTOSOL)
   Genes: (Swol_0307) or (Swol_0435) or (Swol_0791) or (Swol_1171) or (Swol_1485) or (Swol_1935) or (Swol_2030)

726. acyl coa transferase (c18:1(c9)), EC 6.2.1.3
   oleate + coenzyme A + ATP => oleoyl-CoA + AMP + diphosphate  (CCO-CYTOSOL)
   Genes: Swol_1144

727. dTDPglucose 4,6-hydro-lyase, EC 4.2.1.46
   dTDP-alpha-D-glucose <=> H2O + dTDP-4-dehydro-6-deoxy-alpha-D-glucopyranose  (CCO-CYTOSOL)
   Genes: Swol_0634

728. Cytidine-5'-monophosphate phosphohydrolase, EC 3.1.3.91
   CMP + H2O => cytidine + phosphate  (CCO-CYTOSOL)
   Genes: (Swol_1150) or (Swol_1594)

729. Guanosine 5'-monophosphate phosphohydrolase, EC 3.1.3.5
   GMP + H2O => guanosine + phosphate  (CCO-CYTOSOL)
   Genes: (Swol_1150) or (Swol_1594)

730. RXN-17797, EC 4.2.1.17
   (2E,5Z)-dodecenoyl-CoA + H2O => (S)-3-hydroxy-(5Z)-dodecenoyl-CoA  (CCO-CYTOSOL)
   Genes: (Swol_2129) or (Swol_2031) or (Swol_1936) or (Swol_1484) or (Swol_0790) or (Swol_2566) or (Swol_0650)

731. RXN-17798, EC 1.1.1.35
   (S)-3-hydroxy-(5Z)-dodecenoyl-CoA + NAD+ => 3-oxo-(5Z)-dodecenoyl-CoA + NADH + H+  (CCO-CYTOSOL)
   Genes: (Swol_0307) or (Swol_0435) or (Swol_0791) or (Swol_1171) or (Swol_1485) or (Swol_1935) or (Swol_2030)

732. RXN-17799, EC 2.3.1.16
   3-oxo-(5Z)-dodecenoyl-CoA + coenzyme A => acetyl-CoA + (3Z)-dec-3-enoyl-CoA  (CCO-CYTOSOL)
   Genes: Swol_2051

733. fatty-acid--CoA ligase (decanoate), peroxisomal, EC 6.2.1.3
   decanoate + ATP + coenzyme A => decanoyl-CoA + AMP + diphosphate  (CCO-CYTOSOL)
   Genes: Swol_1144

734. 2-iminoacetate synthase, EC 4.1.99.19
   S-adenosyl-L-methionine + L-tyrosine + NADPH => 2-iminoacetate + 4-methylphenol + 5'-deoxyadenosine + L-methionine + NADP+ + H+  (CCO-CYTOSOL)
   Genes: Swol_1022

735. RXN-13329
   H+ + 2-iminoacetate + H2O => glyoxylate + ammonium  (CCO-CYTOSOL)

736. 2.5.1.39-RXN
   all-trans-nonaprenyl diphosphate + 4-hydroxybenzoate => 3-nonaprenyl-4-hydroxybenzoate + diphosphate  (CCO-CYTOSOL)
   Genes: Swol_0678

737. Phenylacrylic acid decarboxylase, EC 4.1.1.98
   3-nonaprenyl-4-hydroxybenzoate + H+ <=> 2-nonaprenylphenol + CO2  (CCO-CYTOSOL)
   Genes: Swol_0677

738. RXN0-20, EC 2.5.1.-
   a [prolipoprotein]-L-cysteine + an L-1-phosphatidyl-sn-glycerol => a [prolipoprotein]-S-diacylglyceryl-L-cysteine + sn-glycerol 1-phosphate + H+  (CCO-CYTOSOL)
   Genes: Swol_1865

739. S-Adenosyl-L-methionine:uroporphyrin-III C-methyltransferase, EC 2.1.1.107
   2 S-adenosyl-L-methionine + uroporphyrinogen-III => 2 S-adenosyl-L-homocysteine + precorrin-2 + H+  (CCO-CYTOSOL)
   Genes: Swol_0687

740. MJ0883 (gene name), EC 2.1.1.228
   S-adenosyl-L-methionine + a guanine37 in tRNA => an N1-methylguanine37 in tRNA + S-adenosyl-L-homocysteine + H+  (CCO-CYTOSOL)
   Genes: Swol_1493

741. 23S rRNA (pseudouridine1915-N3)-methyltransferase, EC 2.1.1.177
   S-adenosyl-L-methionine + a pseudouridine1915 in 23S rRNA => S-adenosyl-L-homocysteine + an N3-methylpseudouridine1915 in 23S rRNA + H+  (CCO-CYTOSOL)
   Genes: Swol_2467

742. TRANS-RXN0-623-DODECANOATE/ATP/CO-A/PROTON//LAUROYLCOA-CPD/AMP/PPI/PROTON.59., EC 6.2.1.3
   laurate [CCO-EXTRACELLULAR] + ATP [CCO-CYTOSOL] + coenzyme A [CCO-CYTOSOL] + H+ [CCO-EXTRACELLULAR] => lauroyl-CoA [CCO-CYTOSOL] + AMP [CCO-CYTOSOL] + diphosphate [CCO-CYTOSOL] + H+ [CCO-CYTOSOL]
   Genes: Swol_1144

743. TRANS-RXN0-623-PRISTANATE/ATP/CO-A/PROTON//CPD-14675/AMP/PPI/PROTON.53., EC 6.2.1.3
   pristanate [CCO-EXTRACELLULAR] + ATP [CCO-CYTOSOL] + coenzyme A [CCO-CYTOSOL] + H+ [CCO-EXTRACELLULAR] => pristanoyl-CoA [CCO-CYTOSOL] + AMP [CCO-CYTOSOL] + diphosphate [CCO-CYTOSOL] + H+ [CCO-CYTOSOL]
   Genes: Swol_1144